# Terpenoid backbone biosynthesis - Campylobacter fetus subsp. testudinum pet-3
KEGG pathway cfp00900
Organism: Campylobacter fetus subsp. testudinum pet-3 (Prokaryotes > Bacteria > Campylobacterota > Campylobacter)
The steps and any description are KEGG's general ones. This genome's genes are matched to them by orthology.
Class: Metabolism > Metabolism of terpenoids and polyketides

[C5 isoprenoid biosynthesis, non-mevalonate pathway (module M00096, partly present)]
1) D-Glyceraldehyde 3-phosphate + Pyruvate <=> 1-Deoxy-D-xylulose 5-phosphate. Pyruvate + D-Glyceraldehyde 3-phosphate <=> 1-Deoxy-D-xylulose 5-phosphate + CO2 (R05636, EC 2.2.1.7). Catalysed by 1-deoxy-D-xylulose-5-phosphate synthase: CR44_01365.
2) 1-Deoxy-D-xylulose 5-phosphate => 2-C-Methyl-D-erythritol 4-phosphate. 2-C-Methyl-D-erythritol 4-phosphate + NADP+ <=> 1-Deoxy-D-xylulose 5-phosphate + NADPH + H+ (R05688, EC 1.1.1.267). Catalysed by 1-deoxy-D-xylulose-5-phosphate reductoisomerase: CR44_01105.
3) 2-C-Methyl-D-erythritol 4-phosphate => 4-(Cytidine 5'-diphospho)-2-C-methyl-D-erythritol. 2-C-Methyl-D-erythritol 4-phosphate + CTP <=> 4-(Cytidine 5'-diphospho)-2-C-methyl-D-erythritol + Diphosphate (R05633, EC 2.7.7.60). Catalysed by 2-C-methyl-D-erythritol 4-phosphate cytidylyltransferase / 2-C-methyl-D-erythritol 2,4-cyclodiphosphate synthase: CR44_02105.
4) 4-(Cytidine 5'-diphospho)-2-C-methyl-D-erythritol => 2-Phospho-4-(cytidine 5'-diphospho)-2-C-methyl-D-erythritol. 4-(Cytidine 5'-diphospho)-2-C-methyl-D-erythritol + ATP <=> 2-Phospho-4-(cytidine 5'-diphospho)-2-C-methyl-D-erythritol + ADP (R05634, EC 2.7.1.148). Catalysed by 4-diphosphocytidyl-2-C-methyl-D-erythritol kinase: CR44_03575.
5) 2-Phospho-4-(cytidine 5'-diphospho)-2-C-methyl-D-erythritol => 2-C-Methyl-D-erythritol 2,4-cyclodiphosphate. 2-Phospho-4-(cytidine 5'-diphospho)-2-C-methyl-D-erythritol <=> 2-C-Methyl-D-erythritol 2,4-cyclodiphosphate + CMP (R05637, EC 4.6.1.12). Catalysed by 2-C-methyl-D-erythritol 4-phosphate cytidylyltransferase / 2-C-methyl-D-erythritol 2,4-cyclodiphosphate synthase: CR44_02105.
6) 2-C-Methyl-D-erythritol 2,4-cyclodiphosphate => 1-Hydroxy-2-methyl-2-butenyl 4-diphosphate. 2-C-Methyl-D-erythritol 2,4-cyclodiphosphate + 2 Reduced ferredoxin <=> 1-Hydroxy-2-methyl-2-butenyl 4-diphosphate + H2O + 2 Oxidized ferredoxin (R08689, EC 1.17.7.1). Catalysed by (E)-4-hydroxy-3-methylbut-2-enyl-diphosphate synthase: CR44_04945. Alternatively: 1-Hydroxy-2-methyl-2-butenyl 4-diphosphate + H2O + Oxidized flavodoxin <=> 2-C-Methyl-D-erythritol 2,4-cyclodiphosphate + Reduced flavodoxin (R10859, EC 1.17.7.3). Catalysed by (E)-4-hydroxy-3-methylbut-2-enyl-diphosphate synthase: CR44_04945.
7) 1-Hydroxy-2-methyl-2-butenyl 4-diphosphate => Isopentenyl diphosphate. 1-Hydroxy-2-methyl-2-butenyl 4-diphosphate + 2 Reduced ferredoxin + 2 H+ <=> Isopentenyl diphosphate + 2 Oxidized ferredoxin + H2O (R05884, EC 1.17.7.4). Catalysed by 4-hydroxy-3-methylbut-2-en-1-yl diphosphate reductase: CR44_06200.
8) Isopentenyl diphosphate <=> Dimethylallyl diphosphate. Reaction R01123. No gene is listed for this step.

[C10-C20 isoprenoid biosynthesis, bacteria (module M00364, partly present)]
1) Dimethylallyl diphosphate + Isopentenyl diphosphate => Geranyl diphosphate. Dimethylallyl diphosphate + Isopentenyl diphosphate <=> Diphosphate + Geranyl diphosphate (R01658, EC 2.5.1.1). Catalysed by geranylgeranyl diphosphate synthase, type II: CR44_00355.
2) Geranyl diphosphate + Isopentenyl diphosphate => trans,trans-Farnesyl diphosphate. Geranyl diphosphate + Isopentenyl diphosphate <=> Diphosphate + trans,trans-Farnesyl diphosphate (R02003, EC 2.5.1.10). Catalysed by geranylgeranyl diphosphate synthase, type II: CR44_00355.
3) trans,trans-Farnesyl diphosphate + Isopentenyl diphosphate => Geranylgeranyl diphosphate. trans,trans-Farnesyl diphosphate + Isopentenyl diphosphate <=> Diphosphate + Geranylgeranyl diphosphate (R02061, EC 2.5.1.29). Catalysed by geranylgeranyl diphosphate synthase, type II: CR44_00355.

[Further reactions]
  trans-Anhydromevalonate 5-phosphate => Isopentenyl phosphate. trans-Anhydromevalonate 5-phosphate <=> Isopentenyl phosphate + CO2 (R12895, EC 4.1.1.126). Catalysed by flavin prenyltransferase: CR44_08200.
  1-Hydroxy-2-methyl-2-butenyl 4-diphosphate => Dimethylallyl diphosphate. Dimethylallyl diphosphate + 2 Oxidized ferredoxin + H2O <=> 1-Hydroxy-2-methyl-2-butenyl 4-diphosphate + 2 Reduced ferredoxin + 2 H+ (R08210, EC 1.17.7.4). Catalysed by 4-hydroxy-3-methylbut-2-en-1-yl diphosphate reductase: CR44_06200.
  trans,trans-Farnesyl diphosphate => di-trans,poly-cis-Undecaprenyl diphosphate. trans,trans-Farnesyl diphosphate + 8 Isopentenyl diphosphate <=> di-trans,poly-cis-Undecaprenyl diphosphate + 8 Diphosphate (R06447, EC 2.5.1.31). Catalysed by undecaprenyl diphosphate synthase: CR44_03760.
  trans,trans-Farnesyl diphosphate => all-trans-Octaprenyl diphosphate. trans,trans-Farnesyl diphosphate + 5 Isopentenyl diphosphate <=> all-trans-Octaprenyl diphosphate + 5 Diphosphate (R09248, EC 2.5.1.90). Catalysed by octaprenyl-diphosphate synthase: CR44_03450.
